BiGGr 562_58369: Glycerophospholipid Metabolism (part 2 of 2)
Organism: Escherichia coli (genome 562.58369)
246 reactions and 25 genes.
The model file names no subsystems; reactions are grouped by the subsystem or pathway that their identifiers have in BiGG, VMH, KEGG or MetaCyc, so a group may be only a fragment of its pathway.

- CDP-1,2-dioctadecanoylglycerol + H2O → 1,2-dioctadecanoyl-sn-glycerol 3-phosphate + cytidine 5'-monophosphate(2-) + 2 hydron in the cytosol. CDP-Diacylglycerol pyrophostatase (n-C18:0), encoded by BOGFCJGL_03596.
- CDP-1,2-ditetradecanoylglycerol + H2O → cytidine 5'-monophosphate(2-) + 2 hydron + 1,2-dimyrsitoylphosphatidate(2-) in the cytosol. CDP-Diacylglycerol pyrophostatase (n-C14:0), encoded by BOGFCJGL_03596.
- CDP-1,2-dioctadec-11-enoylglycerol + L-serine → Phosphatidylserine (dioctadec-11-enoyl, n-C18:1) + cytidine 5'-monophosphate(2-) + hydron in the cytosol. Phosphatidylserine syntase (n-C18:1), encoded by BOGFCJGL_01269.
- CDP-1,2-dihexadec-9-enoylglycerol + L-serine → Phosphatidylserine (dihexadec-9-enoyl, n-C16:1) + cytidine 5'-monophosphate(2-) + hydron in the cytosol. Phosphatidylserine syntase (n-C16:1), encoded by BOGFCJGL_01269.
- CDP-dipalmitoyl-sn-glycerol(2-) + L-serine → Phosphatidylserine (dihexadecanoyl, n-C16:0) + cytidine 5'-monophosphate(2-) + hydron in the cytosol. Phosphatidylserine syntase (n-C16:0), encoded by BOGFCJGL_01269.
- CDP-1,2-ditetradec-7-enoylglycerol + L-serine → Phosphatidylserine (ditetradec-7-enoyl, n-C14:1) + cytidine 5'-monophosphate(2-) + hydron in the cytosol. Phosphatidylserine syntase (n-C14:1), encoded by BOGFCJGL_01269.
- 1-(sn-glycero-3-O-phosphonato)-1D-myo-inositol + H2O → sn-glycerol 3-phosphate(2-) + hydron + myo-inositol in the cytosol. Glycerophosphodiester phosphodiesterase (Glycerophosphoinositol) (EC 3.1.4.44), encoded by BOGFCJGL_00290.
- choline alfoscerate + H2O → choline + sn-glycerol 3-phosphate(2-) + hydron in the periplasm. Glycerophosphodiester phosphodiesterase (Glycerophosphocholine) (EC 3.1.4.2, 3.1.4.46), encoded by BOGFCJGL_01656.
- 1-(sn-glycero-3-O-phosphonato)-1D-myo-inositol + H2O → sn-glycerol 3-phosphate(2-) + hydron + myo-inositol in the periplasm. Glycerophosphodiester phosphodiesterase (Glycerophosphoinositol) (EC 3.1.4.44), encoded by BOGFCJGL_01656.
- sn-glycero-3-phosphoserine(1-) + H2O → sn-glycerol 3-phosphate(2-) + hydron + L-serine in the periplasm. Glycerophosphodiester phosphodiesterase (Glycerophosphoserine) (EC 3.1.4.46), encoded by BOGFCJGL_01656.
- Phosphatidylethanolamine (ditetradecanoyl, n-C14:0) + H2O → PE(0:0/14:0) + hydron + tetradecanoate in the periplasm. Phospholipase A1 (phosphatidylethanolamine, n-C14:0) (periplasm), encoded by BOGFCJGL_03495.
- PE(0:0/14:0) + H2O → glycerophosphatidylethanolamine + hydron + tetradecanoate in the cytosol. Lysophospholipase L2 (2-acylglycerophosphoethanolamine, n-C14:0), encoded by BOGFCJGL_03499.
- H2O + 1,2-dihexadecanoyl-sn-glycero-3-phosphoethanolamine zwitterion → 2-hexadecanoyl-sn-glycero-3-phosphoethanolamine zwitterion + hydron + hexadecanoate in the periplasm. Phospholipase A1 (phosphatidylethanolamine, n-C16:0) (periplasm) (EC 3.1.1.32), encoded by BOGFCJGL_03495.
- Phosphatidylethanolamine (dihexadec-9enoyl, n-C16:1) + H2O → 2-Acyl-sn-glycero-3-phosphoethanolamine (n-C16:1) + hydron + palmitoleate in the periplasm. Phospholipase A1 (phosphatidylethanolamine, n-C16:1) (periplasm), encoded by BOGFCJGL_03495.
- 2-octadecanoyl-sn-glycero-3-phosphoethanolamine + H2O → glycerophosphatidylethanolamine + hydron + octadecanoate in the cytosol. Lysophospholipase L2 (2-acylglycerophosphoethanolamine, n-C18:0) (EC 3.1.1.5), encoded by BOGFCJGL_03499.
- 2-Acyl-sn-glycero-3-phosphoglycerol (n-C16:1) + H2O → sn-glycero-3-phosphoglycerol(1-) + hydron + palmitoleate in the cytosol. Lysophospholipase L2 (2-acylglycerophosphoglycerol, n-C16:1), encoded by BOGFCJGL_03499.
- 2-Acyl-sn-glycero-3-phosphoglycerol (n-C18:1) + H2O → sn-glycero-3-phosphoglycerol(1-) + hydron + oleate in the cytosol. Lysophospholipase L2 (2-acylglycerophosphoglycerol, n-C18:1), encoded by BOGFCJGL_03499.
- 2-Acyl-sn-glycero-3-phosphoethanolamine (n-C14:1) + H2O → glycerophosphatidylethanolamine + hydron + myristoleate in the cytosol. Lysophospholipase L2 (2-acylglycerophosphoethanolamine, n-C14:1), encoded by BOGFCJGL_03499.
- 2-Acyl-sn-glycero-3-phosphoethanolamine (n-C16:1) + H2O → glycerophosphatidylethanolamine + hydron + palmitoleate in the cytosol. Lysophospholipase L2 (2-acylglycerophosphoethanolamine, n-C16:1), encoded by BOGFCJGL_03499.
- 2-Acyl-sn-glycero-3-phosphoethanolamine (n-C18:1) + H2O → glycerophosphatidylethanolamine + hydron + oleate in the cytosol. Lysophospholipase L2 (2-acylglycerophosphoethanolamine, n-C18:1), encoded by BOGFCJGL_03499.
- 2-Acyl-sn-glycero-3-phosphoglycerol (n-C18:0) + H2O → sn-glycero-3-phosphoglycerol(1-) + hydron + octadecanoate in the cytosol. Lysophospholipase L2 (2-acylglycerophosphoglycerol, n-C18:0), encoded by BOGFCJGL_03499.
- 2-Acyl-sn-glycero-3-phosphoglycerol (n-C14:1) + H2O → sn-glycero-3-phosphoglycerol(1-) + hydron + myristoleate in the cytosol. Lysophospholipase L2 (2-acylglycerophosphoglycerol, n-C14:1), encoded by BOGFCJGL_03499.
- Phosphatidylethanolamine (didodecanoyl, n-C12:0) + H2O → 2-Acyl-sn-glycero-3-phosphoethanolamine (n-C12:0) + dodecanoate + hydron in the periplasm. Phospholipase A1 (phosphatidylethanolamine, n-C12:0) (periplasm), encoded by BOGFCJGL_03495.
- Phosphatidylethanolamine (dioctadec-11-enoyl, n-C18:1) + H2O → 2-Acyl-sn-glycero-3-phosphoethanolamine (n-C18:1) + hydron + oleate in the periplasm. Phospholipase A1 (phosphatidylethanolamine, n-C18:1) (periplasm), encoded by BOGFCJGL_03495.
- Phosphatidylglycerophosphate (ditetradecanoyl, n-C14:0) + H2O → Phosphatidylglycerol (ditetradecanoyl, n-C14:0) + phosphate in the periplasm. Phosphatidylglycerol phosphate phosphatase (periplasm, n-C14:0), encoded by BOGFCJGL_04651 or BOGFCJGL_02712.
- Phosphatidylglycerol (ditetradecanoyl, n-C14:0) + H2O → 2-Acyl-sn-glycero-3-phosphoglycerol (n-C14:0) + hydron + tetradecanoate in the periplasm. Phospholipase A1 (phosphatidylglycerol, n-C14:0) (periplasm), encoded by BOGFCJGL_03495.
- Phosphatidylglycerol (ditetradecanoyl, n-C14:0) + H2O → 1-tetradecanoyl-sn-glycero-3-phospho-(1'-sn-glycerol)(1-) + hydron + tetradecanoate in the periplasm. Phospholipase A2 (phosphatidylglycerol, n-C14:0) (periplasm), encoded by BOGFCJGL_03495.
- 1-tetradecanoyl-sn-glycero-3-phospho-(1'-sn-glycerol)(1-) + H2O → sn-glycero-3-phosphoglycerol(1-) + hydron + tetradecanoate in the periplasm. Lysophospholipase L1 (2-acylglycerophosphoglycerol, n-C14:0) (periplasm), encoded by BOGFCJGL_04737.
- sn-glycero-3-phosphoglycerol(1-) + H2O → sn-glycerol 3-phosphate(2-) + glycerol + hydron in the periplasm. Glycerophosphodiester phosphodiesterase (Glycerophosphoglycerol) (EC 3.1.4.46), encoded by BOGFCJGL_01656.
- 2 Phosphatidylglycerol (dioctadecanoyl, n-C18:0) ⇌ Cardiolipin (tetraoctadecanoyl, n-C18:0) + glycerol in the periplasm. Cardiolipin synthase (periplasmic, n-C18:0), encoded by BOGFCJGL_02829 or BOGFCJGL_05022.
- Cardiolipin (tetraoctadecanoyl, n-C18:0) + H2O → 1,2-dioctadecanoyl-sn-glycerol 3-phosphate + Phosphatidylglycerol (dioctadecanoyl, n-C18:0) + hydron in the periplasm. Cardiolipin hydrolase (periplasm, n-C18:0), no gene assigned.
- 1,2-dioctadecanoyl-sn-glycerol 3-phosphate + H2O → 1,2-dioctadecanoyl-sn-glycerol + phosphate in the periplasm. Phosphatidate phosphatase (periplasmic, n-C18:0), encoded by BOGFCJGL_02712.
- 1,2-dioctadecanoyl-sn-glycerol 3-phosphate + H2O → 1-stearoyl-sn-glycero-3-phosphate(2-) + hydron + octadecanoate in the periplasm. Phospholipase A2 (phosphatidate, n-C18:0) (periplasm), encoded by BOGFCJGL_03495.
- 1-stearoyl-sn-glycero-3-phosphate(2-) + H2O → sn-glycerol 3-phosphate(2-) + hydron + octadecanoate in the periplasm. Lysophospholipase L1 (2-acylglycerophosphotidate, n-C18:0) (periplasm) (EC 3.1.1.5), encoded by BOGFCJGL_04737.
- 1,2-dioctadecanoyl-sn-glycerol 3-phosphate + H2O → 2-octadecanoyl-sn-glycerol 3-phosphate + octadecanoate in the periplasm. Phospholipase A1 (phosphatidate, n-C18:0) (periplasm), encoded by BOGFCJGL_03495.
- Phosphatidylglycerol (dioctadecanoyl, n-C18:0) + H2O → 2-Acyl-sn-glycero-3-phosphoglycerol (n-C18:0) + hydron + octadecanoate in the periplasm. Phospholipase A1 (phosphatidylglycerol, n-C18:0) (periplasm), encoded by BOGFCJGL_03495.
- Phosphatidylglycerol (dioctadecanoyl, n-C18:0) + H2O → 1-octadecanoyl-sn-glycero-3-phospho-(1'-sn-glycerol)(1-) + hydron + octadecanoate in the periplasm. Phospholipase A2 (phosphatidylglycerol, n-C18:0) (periplasm), encoded by BOGFCJGL_03495.
- 1-octadecanoyl-sn-glycero-3-phospho-(1'-sn-glycerol)(1-) + H2O → sn-glycero-3-phosphoglycerol(1-) + hydron + octadecanoate in the periplasm. Lysophospholipase L1 (2-acylglycerophosphoglycerol, n-C18:0) (periplasm), encoded by BOGFCJGL_04737.
- 2 Phosphatidylglycerol (dioctadec-11-enoyl, n-C18:1) ⇌ Cardiolipin (tetraoctadec-11-enoyl, n-C18:1) + glycerol in the periplasm. Cardiolipin synthase (periplasmic, n-C18:1), encoded by BOGFCJGL_02829 or BOGFCJGL_05022.
- Cardiolipin (tetraoctadec-11-enoyl, n-C18:1) + H2O → 1,2-dioctadec-11-enoyl-sn-glycerol 3-phosphate + Phosphatidylglycerol (dioctadec-11-enoyl, n-C18:1) + hydron in the periplasm. Cardiolipin hydrolase (periplasm, n-C18:1), no gene assigned.
- 1,2-dioctadec-11-enoyl-sn-glycerol 3-phosphate + H2O → 2-octadec-11-enoyl-sn-glycerol 3-phosphate + oleate in the periplasm. Phospholipase A1 (phosphatidate, n-C18:1) (periplasm), encoded by BOGFCJGL_03495.
- 1,2-dioctadec-11-enoyl-sn-glycerol 3-phosphate + H2O → 1-octadec-11-enoyl-sn-glycerol 3-phosphate + hydron + oleate in the periplasm. Phospholipase A2 (phosphatidate, n-C18:1) (periplasm), encoded by BOGFCJGL_03495.
- 1-octadec-11-enoyl-sn-glycerol 3-phosphate + H2O → sn-glycerol 3-phosphate(2-) + hydron + oleate in the periplasm. Lysophospholipase L1 (2-acylglycerophosphotidate, n-C18:1) (periplasm), encoded by BOGFCJGL_04737.
- 1,2-dioctadec-11-enoyl-sn-glycerol 3-phosphate + H2O → 1,2-di-[(11Z)-octadecenoyl]glycerol + phosphate in the periplasm. Phosphatidate phosphatase (periplasmic, n-C18:1), encoded by BOGFCJGL_02712.
- Phosphatidylglycerol (dioctadec-11-enoyl, n-C18:1) + H2O → 2-Acyl-sn-glycero-3-phosphoglycerol (n-C18:1) + hydron + oleate in the periplasm. Phospholipase A1 (phosphatidylglycerol, n-C18:1) (periplasm), encoded by BOGFCJGL_03495.
- Phosphatidylglycerol (dioctadec-11-enoyl, n-C18:1) + H2O → 1-Acyl-sn-glycero-3-phosphoglycerol (n-C18:1) + hydron + oleate in the periplasm. Phospholipase A2 (phosphatidylglycerol, n-C18:1) (periplasm), encoded by BOGFCJGL_03495.
- 1-Acyl-sn-glycero-3-phosphoglycerol (n-C18:1) + H2O → sn-glycero-3-phosphoglycerol(1-) + hydron + oleate in the periplasm. Lysophospholipase L1 (2-acylglycerophosphoglycerol, n-C18:1) (periplasm), encoded by BOGFCJGL_04737.
- 2 Phosphatidylglycerol (didodecanoyl, n-C12:0) ⇌ Cardiolipin (tetradodecanoyl, n-C12:0) + glycerol in the periplasm. Cardiolipin synthase (periplasmic, n-C12:0), encoded by BOGFCJGL_05022 or BOGFCJGL_02829.
- Cardiolipin (tetradodecanoyl, n-C12:0) + H2O → 1,2-didodecanoyl-sn-glycerol 3-phosphate + Phosphatidylglycerol (didodecanoyl, n-C12:0) + hydron in the periplasm. Cardiolipin hydrolase (periplasm, n-C12:0), no gene assigned.
- 1,2-didodecanoyl-sn-glycerol 3-phosphate + H2O → 1,2-dilauroyl-sn-glycerol + phosphate in the periplasm. Phosphatidate phosphatase (periplasmic, n-C12:0), encoded by BOGFCJGL_02712.
- 1,2-didodecanoyl-sn-glycerol 3-phosphate + H2O → 1-lauroyl-sn-glycerol 3-phosphate(2-) + dodecanoate + hydron in the periplasm. Phospholipase A2 (phosphatidate, n-C12:0) (periplasm), encoded by BOGFCJGL_03495.
- 1-lauroyl-sn-glycerol 3-phosphate(2-) + H2O → dodecanoate + sn-glycerol 3-phosphate(2-) + hydron in the periplasm. Lysophospholipase L1 (2-acylglycerophosphotidate, n-C12:0) (periplasm) (EC 3.1.1.5), encoded by BOGFCJGL_04737.
- 1,2-didodecanoyl-sn-glycerol 3-phosphate + H2O → 2-dodecanoyl-sn-glycerol 3-phosphate + dodecanoate in the periplasm. Phospholipase A1 (phosphatidate, n-C12:0) (periplasm), encoded by BOGFCJGL_03495.
- Phosphatidylglycerol (didodecanoyl, n-C12:0) + H2O → 2-Acyl-sn-glycero-3-phosphoglycerol (n-C12:0) + dodecanoate + hydron in the periplasm. Phospholipase A1 (phosphatidylglycerol, n-C12:0) (periplasm), encoded by BOGFCJGL_03495.
- Phosphatidylglycerol (didodecanoyl, n-C12:0) + H2O → 1-Acyl-sn-glycero-3-phosphoglycerol (n-C12:0) + dodecanoate + hydron in the periplasm. Phospholipase A2 (phosphatidylglycerol, n-C12:0) (periplasm), encoded by BOGFCJGL_03495.
- 1-Acyl-sn-glycero-3-phosphoglycerol (n-C12:0) + H2O → dodecanoate + sn-glycero-3-phosphoglycerol(1-) + hydron in the periplasm. Lysophospholipase L1 (2-acylglycerophosphoglycerol, n-C12:0) (periplasm), encoded by BOGFCJGL_04737.
- 2 Phosphatidylglycerol (dihexadecanoyl, n-C16:0) ⇌ Cardiolipin (tetrahexadecanoyl, n-C16:0) + glycerol in the periplasm. Cardiolipin synthase (periplasmic, n-C16:0), encoded by BOGFCJGL_05022 or BOGFCJGL_02829.
- Cardiolipin (tetrahexadecanoyl, n-C16:0) + H2O → Phosphatidylglycerol (dihexadecanoyl, n-C16:0) + hydron + 1,2-dihexadecanoyl-sn-glycerol-3-phosphate(2-) in the periplasm. Cardiolipin hydrolase (periplasm, n-C16:0), no gene assigned.
- Phosphatidylglycerol (dihexadecanoyl, n-C16:0) + H2O → 1-hexadecanoyl-sn-glycero-3-phospho-(1'-sn-glycerol)(1-) + hydron + hexadecanoate in the periplasm. Phospholipase A2 (phosphatidylglycerol, n-C16:0) (periplasm), encoded by BOGFCJGL_03495.
- 1-hexadecanoyl-sn-glycero-3-phospho-(1'-sn-glycerol)(1-) + H2O → sn-glycero-3-phosphoglycerol(1-) + hydron + hexadecanoate in the periplasm. Lysophospholipase L1 (2-acylglycerophosphoglycerol, n-C16:0) (periplasm), encoded by BOGFCJGL_04737.
- Phosphatidylglycerol (dihexadecanoyl, n-C16:0) + H2O → 2-Acyl-sn-glycero-3-phosphoglycerol (n-C16:0) + hydron + hexadecanoate in the periplasm. Phospholipase A1 (phosphatidylglycerol, n-C16:0) (periplasm), encoded by BOGFCJGL_03495.
- H2O + 1,2-dihexadecanoyl-sn-glycerol-3-phosphate(2-) → 1,2-dipalmitoyl-sn-glycerol + phosphate in the periplasm. Phosphatidate phosphatase (periplasmic, n-C16:0) (EC 3.1.3.4), encoded by BOGFCJGL_02712.
- H2O + 1,2-dihexadecanoyl-sn-glycerol-3-phosphate(2-) → 1-palmitoyl-sn-glycerol 3-phosphate(2-) + hydron + hexadecanoate in the periplasm. Phospholipase A2 (phosphatidate, n-C16:0) (periplasm) (EC 3.1.1.4), encoded by BOGFCJGL_03495.
- 1-palmitoyl-sn-glycerol 3-phosphate(2-) + H2O → sn-glycerol 3-phosphate(2-) + hydron + hexadecanoate in the periplasm. Lysophospholipase L1 (2-acylglycerophosphotidate, n-C16:0) (periplasm) (EC 3.1.1.5), encoded by BOGFCJGL_04737.
- H2O + 1,2-dihexadecanoyl-sn-glycerol-3-phosphate(2-) → 2-hexadecanoyl-sn-glycerol 3-phosphate + hexadecanoate in the periplasm. Phospholipase A1 (phosphatidate, n-C16:0) (periplasm), encoded by BOGFCJGL_03495.
- 2 Phosphatidylglycerol (dihexadec-9-enoyl, n-C16:1) ⇌ Cardiolipin (tetrahexadec-9-enoyl, n-C16:1) + glycerol in the periplasm. Cardiolipin synthase (periplasmic, n-C16:1), encoded by BOGFCJGL_02829 or BOGFCJGL_05022.
- Cardiolipin (tetrahexadec-9-enoyl, n-C16:1) + H2O → 1,2-dihexadec-9-enoyl-sn-glycerol 3-phosphate + Phosphatidylglycerol (dihexadec-9-enoyl, n-C16:1) + hydron in the periplasm. Cardiolipin hydrolase (periplasm, n-C16:1), no gene assigned.
- 1,2-dihexadec-9-enoyl-sn-glycerol 3-phosphate + H2O → 1,2-di-palmitoleoyl-2-sn-glycerol + phosphate in the periplasm. Phosphatidate phosphatase (periplasmic, n-C16:1), encoded by BOGFCJGL_02712.
- 1,2-dihexadec-9-enoyl-sn-glycerol 3-phosphate + H2O → 1-hexadec-9-enoyl-sn-glycerol 3-phosphate + hydron + palmitoleate in the periplasm. Phospholipase A2 (phosphatidate, n-C16:1) (periplasm), encoded by BOGFCJGL_03495.
- 1-hexadec-9-enoyl-sn-glycerol 3-phosphate + H2O → sn-glycerol 3-phosphate(2-) + hydron + palmitoleate in the periplasm. Lysophospholipase L1 (2-acylglycerophosphotidate, n-C16:1) (periplasm), encoded by BOGFCJGL_04737.
- 1,2-dihexadec-9-enoyl-sn-glycerol 3-phosphate + H2O → 2-hexadec-9-enoyl-sn-glycerol 3-phosphate + palmitoleate in the periplasm. Phospholipase A1 (phosphatidate, n-C16:1) (periplasm), encoded by BOGFCJGL_03495.
- Phosphatidylglycerol (dihexadec-9-enoyl, n-C16:1) + H2O → 2-Acyl-sn-glycero-3-phosphoglycerol (n-C16:1) + hydron + palmitoleate in the periplasm. Phospholipase A1 (phosphatidylglycerol, n-C16:1) (periplasm), encoded by BOGFCJGL_03495.
- Phosphatidylglycerol (dihexadec-9-enoyl, n-C16:1) + H2O → 1-Acyl-sn-glycero-3-phosphoglycerol (n-C16:1) + hydron + palmitoleate in the periplasm. Phospholipase A2 (phosphatidylglycerol, n-C16:1) (periplasm), encoded by BOGFCJGL_03495.
- 1-Acyl-sn-glycero-3-phosphoglycerol (n-C16:1) + H2O → sn-glycero-3-phosphoglycerol(1-) + hydron + palmitoleate in the periplasm. Lysophospholipase L1 (2-acylglycerophosphoglycerol, n-C16:1) (periplasm), encoded by BOGFCJGL_04737.
- 2 Phosphatidylglycerol (ditetradecanoyl, n-C14:0) ⇌ Cardiolipin (tetratetradecanoyl, n-C14:0) + glycerol in the periplasm. Cardiolipin synthase (periplasmic, n-C14:0), encoded by BOGFCJGL_02829 or BOGFCJGL_05022.
- Cardiolipin (tetratetradecanoyl, n-C14:0) + H2O → Phosphatidylglycerol (ditetradecanoyl, n-C14:0) + hydron + 1,2-dimyrsitoylphosphatidate(2-) in the periplasm. Cardiolipin hydrolase (periplasm, n-C14:0), no gene assigned.
- H2O + 1,2-dimyrsitoylphosphatidate(2-) → 1,2 ditetradecanoylglycerol + phosphate in the periplasm. Phosphatidate phosphatase (periplasmic, n-C14:0), encoded by BOGFCJGL_02712.
- H2O + 1,2-dimyrsitoylphosphatidate(2-) → 1-tetradecanoyl-sn-glycerol 3-phosphate + hydron + tetradecanoate in the periplasm. Phospholipase A2 (phosphatidate, n-C14:0) (periplasm), encoded by BOGFCJGL_03495.
- 1-tetradecanoyl-sn-glycerol 3-phosphate + H2O → sn-glycerol 3-phosphate(2-) + hydron + tetradecanoate in the periplasm. Lysophospholipase L1 (2-acylglycerophosphotidate, n-C14:0) (periplasm), encoded by BOGFCJGL_04737.
- H2O + 1,2-dimyrsitoylphosphatidate(2-) → 2-tetradecanoyl-sn-glycerol 3-phosphate + tetradecanoate in the periplasm. Phospholipase A1 (phosphatidate, n-C14:0) (periplasm), encoded by BOGFCJGL_03495.
- 2 Phosphatidylglycerol (ditetradec-7-enoyl, n-C14:1) ⇌ Cardiolipin (tetratetradec-7-enoyl, n-C14:1) + glycerol in the periplasm. Cardiolipin synthase (periplasmic, n-C14:1), encoded by BOGFCJGL_02829 or BOGFCJGL_05022.
- Cardiolipin (tetratetradec-7-enoyl, n-C14:1) + H2O → 1,2-ditetradec-7-enoyl-sn-glycerol 3-phosphate + Phosphatidylglycerol (ditetradec-7-enoyl, n-C14:1) + hydron in the periplasm. Cardiolipin hydrolase (periplasm, n-C14:1), no gene assigned.
- 1,2-ditetradec-7-enoyl-sn-glycerol 3-phosphate + H2O → 1,2-di-(7Z-tetradecenoyl)-sn-glycerol + phosphate in the periplasm. Phosphatidate phosphatase (periplasmic, n-C14:1), encoded by BOGFCJGL_02712.
- 1,2-ditetradec-7-enoyl-sn-glycerol 3-phosphate + H2O → 1-tetradec-7-enoyl-sn-glycerol 3-phosphate + hydron + myristoleate in the periplasm. Phospholipase A2 (phosphatidate, n-C14:1) (periplasm), encoded by BOGFCJGL_03495.
- 1-tetradec-7-enoyl-sn-glycerol 3-phosphate + H2O → sn-glycerol 3-phosphate(2-) + hydron + myristoleate in the periplasm. Lysophospholipase L1 (2-acylglycerophosphotidate, n-C14:1) (periplasm), encoded by BOGFCJGL_04737.
- 1,2-ditetradec-7-enoyl-sn-glycerol 3-phosphate + H2O → 2-tetradec-7-enoyl-sn-glycerol 3-phosphate + myristoleate in the periplasm. Phospholipase A1 (phosphatidate, n-C14:1) (periplasm), encoded by BOGFCJGL_03495.
- Phosphatidylglycerol (ditetradec-7-enoyl, n-C14:1) + H2O → 2-Acyl-sn-glycero-3-phosphoglycerol (n-C14:1) + hydron + myristoleate in the periplasm. Phospholipase A1 (phosphatidylglycerol, n-C14:1) (periplasm), encoded by BOGFCJGL_03495.
- Phosphatidylglycerol (ditetradec-7-enoyl, n-C14:1) + H2O → 1-Acyl-sn-glycero-3-phosphoglycerol (n-C14:1) + hydron + myristoleate in the periplasm. Phospholipase A2 (phosphatidylglycerol, n-C14:1) (periplasm), encoded by BOGFCJGL_03495.
- 1-Acyl-sn-glycero-3-phosphoglycerol (n-C14:1) + H2O → sn-glycero-3-phosphoglycerol(1-) + hydron + myristoleate in the periplasm. Lysophospholipase L1 (2-acylglycerophosphoglycerol, n-C14:1) (periplasm), encoded by BOGFCJGL_04737.
- Phosphatidylglycerophosphate (ditetradec-7-enoyl, n-C14:1) + H2O → Phosphatidylglycerol (ditetradec-7-enoyl, n-C14:1) + phosphate in the periplasm. Phosphatidylglycerol phosphate phosphatase (periplasm, n-C14:1), encoded by BOGFCJGL_04651 or BOGFCJGL_02712.
- Phosphatidylglycerophosphate (dihexadecanoyl, n-C16:0) + H2O → Phosphatidylglycerol (dihexadecanoyl, n-C16:0) + phosphate in the periplasm. Phosphatidylglycerol phosphate phosphatase (periplasm, n-C16:0), encoded by BOGFCJGL_04651 or BOGFCJGL_02712.
- Phosphatidylglycerophosphate (dioctadecanoyl, n-C18:0) + H2O → Phosphatidylglycerol (dioctadecanoyl, n-C18:0) + phosphate in the periplasm. Phosphatidylglycerol phosphate phosphatase (periplasm, n-C18:0), encoded by BOGFCJGL_04651 or BOGFCJGL_02712.
- H2O + 1,2-distearoylphosphatidylethanolamine zwitterion → 2-octadecanoyl-sn-glycero-3-phosphoethanolamine + hydron + octadecanoate in the periplasm. Phospholipase A1 (phosphatidylethanolamine, n-C18:0) (periplasm) (EC 3.1.1.32), encoded by BOGFCJGL_03495.
- 2-tetradec-7-enoyl-sn-glycerol 3-phosphate + H2O → sn-glycerol 3-phosphate(2-) + 2 hydron + myristoleate in the cytosol. Lysophospholipase L2 (2-acylglycerophosphotidate, n-C14:1), encoded by BOGFCJGL_03499.
- sn-glycero-3-phosphoserine(1-) + H2O → sn-glycerol 3-phosphate(2-) + hydron + L-serine in the cytosol. Glycerophosphodiester phosphodiesterase (Glycerophosphoserine) (EC 3.1.4.46), encoded by BOGFCJGL_00290.
- Phosphatidylethanolamine (ditetradec-7-enoyl, n-C14:1) + H2O → 1-Acyl-sn-glycero-3-phosphoethanolamine (n-C14:1) + hydron + myristoleate in the periplasm. Phospholipase A2 (phosphatidylethanolamine, n-C14:1) (periplasm), encoded by BOGFCJGL_03495.
- 1-Acyl-sn-glycero-3-phosphoethanolamine (n-C14:1) + H2O → glycerophosphatidylethanolamine + hydron + myristoleate in the periplasm. Lysophospholipase L1 (2-acylglycerophosphoethanolamine, n-C14:1) (periplasm), encoded by BOGFCJGL_04737.
- glycerophosphatidylethanolamine + H2O → ethanolaminium(1+) + sn-glycerol 3-phosphate(2-) + hydron in the periplasm. Glycerophosphodiester phosphodiesterase (Glycerophosphoethanolamine) (EC 3.1.4.2, 3.1.4.46), encoded by BOGFCJGL_01656.
- Phosphatidylethanolamine (dioctadec-11-enoyl, n-C18:1) + H2O → 1-Acyl-sn-glycero-3-phosphoethanolamine (n-C18:1) + hydron + oleate in the periplasm. Phospholipase A2 (phosphatidylethanolamine, n-C18:1) (periplasm), encoded by BOGFCJGL_03495.
- 1-Acyl-sn-glycero-3-phosphoethanolamine (n-C18:1) + H2O → glycerophosphatidylethanolamine + hydron + oleate in the periplasm. Lysophospholipase L1 (2-acylglycerophosphoethanolamine, n-C18:1) (periplasm), encoded by BOGFCJGL_04737.
- Phosphatidylethanolamine (ditetradecanoyl, n-C14:0) + H2O → 1-myristoyl-sn-glycero-3-phosphoethanolamine zwitterion + hydron + tetradecanoate in the periplasm. Phospholipase A2 (phosphatidylethanolamine, n-C14:0) (periplasm), encoded by BOGFCJGL_03495.
- 1-myristoyl-sn-glycero-3-phosphoethanolamine zwitterion + H2O → glycerophosphatidylethanolamine + hydron + tetradecanoate in the periplasm. Lysophospholipase L1 (2-acylglycerophosphoethanolamine, n-C14:0) (periplasm), encoded by BOGFCJGL_04737.
- H2O + 1,2-dihexadecanoyl-sn-glycero-3-phosphoethanolamine zwitterion → 1-hexadecanoyl-sn-glycero-3-phosphoethanolamine zwitterion + hydron + hexadecanoate in the periplasm. Phospholipase A2 (phosphatidylethanolamine, n-C16:0) (periplasm), encoded by BOGFCJGL_03495.
- 1-hexadecanoyl-sn-glycero-3-phosphoethanolamine zwitterion + H2O → glycerophosphatidylethanolamine + hydron + hexadecanoate in the periplasm. Lysophospholipase L1 (2-acylglycerophosphoethanolamine, n-C16:0) (periplasm), encoded by BOGFCJGL_04737.
- Phosphatidylglycerophosphate (didodecanoyl, n-C12:0) + H2O → Phosphatidylglycerol (didodecanoyl, n-C12:0) + phosphate in the periplasm. Phosphatidylglycerol phosphate phosphatase (periplasm, n-C14:0), encoded by BOGFCJGL_04651 or BOGFCJGL_02712.
- Phosphatidylglycerophosphate (dioctadec-11-enoyl, n-C18:1) + H2O → Phosphatidylglycerol (dioctadec-11-enoyl, n-C18:1) + phosphate in the periplasm. Phosphatidylglycerol phosphate phosphatase (periplasm, n-C18:1), encoded by BOGFCJGL_04651 or BOGFCJGL_02712.
- 2-hexadecanoyl-sn-glycero-3-phosphoethanolamine zwitterion + H2O → glycerophosphatidylethanolamine + hydron + hexadecanoate in the cytosol. Lysophospholipase L2 (2-acylglycerophosphoethanolamine, n-C16:0) (EC 3.1.1.5), encoded by BOGFCJGL_03499.
- 2-Acyl-sn-glycero-3-phosphoglycerol (n-C14:0) + H2O → sn-glycero-3-phosphoglycerol(1-) + hydron + tetradecanoate in the cytosol. Lysophospholipase L2 (2-acylglycerophosphoglycerol, n-C14:0), encoded by BOGFCJGL_03499.
- 2-Acyl-sn-glycero-3-phosphoglycerol (n-C16:0) + H2O → sn-glycero-3-phosphoglycerol(1-) + hydron + hexadecanoate in the cytosol. Lysophospholipase L2 (2-acylglycerophosphoglycerol, n-C16:0), encoded by BOGFCJGL_03499.
- 2-Acyl-sn-glycero-3-phosphoglycerol (n-C12:0) + H2O → dodecanoate + sn-glycero-3-phosphoglycerol(1-) + hydron in the cytosol. Lysophospholipase L2 (2-acylglycerophosphoglycerol, n-C12:0), encoded by BOGFCJGL_03499.
- Phosphatidylglycerophosphate (dihexadec-9-enoyl, n-C16:1) + H2O → Phosphatidylglycerol (dihexadec-9-enoyl, n-C16:1) + phosphate in the periplasm. Phosphatidylglycerol phosphate phosphatase (periplasm, n-C16:1), encoded by BOGFCJGL_04651 or BOGFCJGL_02712.
- Phosphatidylethanolamine (ditetradec-7-enoyl, n-C14:1) + H2O → 2-Acyl-sn-glycero-3-phosphoethanolamine (n-C14:1) + hydron + myristoleate in the periplasm. Phospholipase A1 (phosphatidylethanolamine, n-C14:1) (periplasm), encoded by BOGFCJGL_03495.
- 2-Acyl-sn-glycero-3-phosphoethanolamine (n-C12:0) + H2O → dodecanoate + glycerophosphatidylethanolamine + hydron in the cytosol. Lysophospholipase L2 (2-acylglycerophosphoethanolamine, n-C12:0), encoded by BOGFCJGL_03499.
- Phosphatidylethanolamine (didodecanoyl, n-C12:0) + H2O → PE(12:0/0:0) + dodecanoate + hydron in the periplasm. Phospholipase A2 (phosphatidylethanolamine, n-C12:0) (periplasm), encoded by BOGFCJGL_03495.
- PE(12:0/0:0) + H2O → dodecanoate + glycerophosphatidylethanolamine + hydron in the periplasm. Lysophospholipase L1 (2-acylglycerophosphoethanolamine, n-C12:0) (periplasm), encoded by BOGFCJGL_04737.
- 2-dodecanoyl-sn-glycerol 3-phosphate + H2O → dodecanoate + sn-glycerol 3-phosphate(2-) + 2 hydron in the cytosol. Lysophospholipase L2 (2-acylglycerophosphotidate, n-C12:0), encoded by BOGFCJGL_03499.
- Phosphatidylethanolamine (dihexadec-9enoyl, n-C16:1) + H2O → 1-Acyl-sn-glycero-3-phosphoethanolamine (n-C16:1) + hydron + palmitoleate in the periplasm. Phospholipase A2 (phosphatidylethanolamine, n-C16:1) (periplasm), encoded by BOGFCJGL_03495.
- 1-Acyl-sn-glycero-3-phosphoethanolamine (n-C16:1) + H2O → glycerophosphatidylethanolamine + hydron + palmitoleate in the periplasm. Lysophospholipase L1 (2-acylglycerophosphoethanolamine, n-C16:1) (periplasm), encoded by BOGFCJGL_04737.
- H2O + 1,2-distearoylphosphatidylethanolamine zwitterion → 1-stearoyl-sn-glycero-3-phosphoethanolamine + hydron + octadecanoate in the periplasm. Phospholipase A2 (phosphatidylethanolamine, n-C18:0) (periplasm), encoded by BOGFCJGL_03495.
- 1-stearoyl-sn-glycero-3-phosphoethanolamine + H2O → glycerophosphatidylethanolamine + hydron + octadecanoate in the periplasm. Lysophospholipase L1 (2-acylglycerophosphoethanolamine, n-C18:0) (periplasm), encoded by BOGFCJGL_04737.
- 2-tetradecanoyl-sn-glycerol 3-phosphate + H2O → sn-glycerol 3-phosphate(2-) + 2 hydron + tetradecanoate in the cytosol. Lysophospholipase L2 (2-acylglycerophosphotidate, n-C14:0), encoded by BOGFCJGL_03499.
- 2-hexadecanoyl-sn-glycerol 3-phosphate + H2O → sn-glycerol 3-phosphate(2-) + 2 hydron + hexadecanoate in the cytosol. Lysophospholipase L2 (2-acylglycerophosphotidate, n-C16:0), encoded by BOGFCJGL_03499.
- 2-hexadec-9-enoyl-sn-glycerol 3-phosphate + H2O → sn-glycerol 3-phosphate(2-) + 2 hydron + palmitoleate in the cytosol. Lysophospholipase L2 (2-acylglycerophosphotidate, n-C16:1), encoded by BOGFCJGL_03499.
- 2-octadecanoyl-sn-glycerol 3-phosphate + H2O → sn-glycerol 3-phosphate(2-) + 2 hydron + octadecanoate in the cytosol. Lysophospholipase L2 (2-acylglycerophosphotidate, n-C18:0), encoded by BOGFCJGL_03499.
- 2-octadec-11-enoyl-sn-glycerol 3-phosphate + H2O → sn-glycerol 3-phosphate(2-) + 2 hydron + oleate in the cytosol. Lysophospholipase L2 (2-acylglycerophosphotidate, n-C18:1), encoded by BOGFCJGL_03499.